AGORA 1.03 Brachyspira pilosicoli B2904: ROS detoxification
Organism: Brachyspira pilosicoli B2904
3 reactions and 4 genes.

1. Superoxide Dismutase (SPODM), EC 1.15.1.1
   2 proton + 2 superoxide → Hydrogen peroxide + O2  (cytosol)
   Genes: g.24488.CDS.662

2. hydrogen peroxide reductase (thioredoxin) (THIORDXi), EC 1.11.1.15, 1.11.1.16
   Hydrogen peroxide + Reduced thioredoxin → 2 Water + Oxidized thioredoxin  (cytosol)
   Genes: g.24488.CDS.2451 or g.24488.CDS.903

3. Hydrogen-Peroxide:Hydrogen-Peroxide Oxidoreductase Ec:1.11.1.6 (r0010)
   2 Hydrogen peroxide → 2 Water + O2  (cytosol)
   Genes: g.24488.CDS.1729 or g.24488.CDS.1729